IAI1 (AuReMe/MeneVal): L-isoleucine biosynthesis IV
Organism: an organism or community that the file does not name
5 reactions and 10 genes.

1. 2-ketobutyrate synthase
   2-oxobutanoate + 2 an oxidized ferredoxin [iron-sulfur] cluster + coenzyme A <-> propanoyl-CoA + 2 a reduced ferredoxin [iron-sulfur] cluster + CO2 + H+  (cytosol)
   Genes: ECIAI1_2291

2. 2-aceto-2-hydroxy-butyrate synthase
   H+ + pyruvate + 2-oxobutanoate -> (S)-2-aceto-2-hydroxybutanoate + CO2  (cytosol)
   Genes: (ECIAI1_3847) or (ECIAI1_0078) or (ECIAI1_3846) or (ECIAI1_0077) or (ECIAI1_3955) or (ECIAI1_3956)

3. branched-chain amino-acid aminotransferase
   L-isoleucine + 2-oxoglutarate <-> L-glutamate + (3S)-3-methyl-2-oxopentanoate  (cytosol)
   Genes: ECIAI1_3957

4. 2,3-Dihydroxy-3-methylvalerate dehydratase
   (R)-2,3-dihydroxy-3-methylpentanoate -> H2O + (3S)-3-methyl-2-oxopentanoate  (cytosol)
   Genes: ECIAI1_3958

5. propionyl-CoA synthetase
   coenzyme A + propanoate + ATP -> propanoyl-CoA + diphosphate + AMP  (cytosol)
   Genes: ECIAI1_0336